Propanoate metabolism in Staphylococcus aureus M1373
Subsystem of AGORA2 Staphylococcus aureus M1373, a genome-scale metabolic model of Staphylococcus aureus M1373, version 2.01. It holds 5 reactions and 7 genes.

1. Acetoacetyl Coenzyme A:Acetate Coa-Transferase, EC 6.2.1.16
   Acetoacetate + ATP + CoA => Acetoacetyl-CoA + AMP + Diphosphate  (cytosol)
   Genes: unknown gene and (U91_RS09290 or U91_RS07640 or U91_RS07370)

2. 2-Oxobutanoate formate lyase, EC 2.3.1.54
   2-Oxobutanoate + CoA => Formate + Propanoyl-CoA  (cytosol)
   Genes: U91_RS07600

3. Phosphate acetyltransferase, EC 2.3.1.8
   phosphate + Propanoyl-CoA => CoA + Propanoyl phosphate  (cytosol)
   Genes: U91_RS09355

4. Propionate kinase, EC 2.7.2.1
   ADP + Propanoyl phosphate <=> ATP + Propionate  (cytosol)
   Genes: U91_RS14975

5. Acetate Coenzyme A Ligase (ADP-Forming), EC 6.2.1.13
   ATP + CoA + Propionate => ADP + phosphate + Propanoyl-CoA  (cytosol)
   Genes: unknown gene and U91_RS15085

Genes: U91_RS09290, U91_RS07640, U91_RS07370, U91_RS15085, U91_RS07600, U91_RS14975, U91_RS09355